# Arginine and proline metabolism - Lactobacillus helveticus H9
KEGG pathway lhh00330
Organism: Lactobacillus helveticus H9 (Prokaryotes > Bacteria > Bacilli > Lactobacillus)
Genes are placed on KEGG's reference pathway by orthology. The organism may not use every step.
Class: Metabolism > Amino acid metabolism

[Reactions]
  L-Ornithine => Putrescine. L-Ornithine <=> Putrescine + CO2 (R00670, EC 4.1.1.17). Catalysed by ornithine decarboxylase: LBH_0895, LBH_1501.
  Peptide => L-Proline. Peptide + H2O <=> L-Proline + Peptide (R00135, EC 3.4.11.5). Catalysed by proline iminopeptidase: LBH_0079, LBH_1479.
